Methane metabolism in Clostridioides difficile 630
Subsystem of 272563.120 (emmamglass/PATHGENN), a genome-scale metabolic model of Clostridioides difficile 630. It holds 15 reactions and 29 genes.
The model file names no subsystems; reactions are grouped by the subsystem or pathway that their identifiers have in BiGG, VMH, KEGG or MetaCyc, so a group may be only a fragment of its pathway.
The model names genes by KEGG entries, such as ast:Asulf_00165. These are probably homologs, not this organism's own genes.

- D-arabino-6-Phospho-hex-3-ulose <-> D-fructose-6-phosphate in the cytosol. D-Arabino-Hex-3-Ulose-6-Phosphate Isomerase (EC 5.3.1.27), encoded by ast:Asulf_00165 or mfv:Mfer_1158.
- ATP + D-fructose-6-phosphate <-> D-fructose-1,6-bisphosphate + ADP + H+ in the cytosol. Phosphofructokinase (EC 2.7.1.11), encoded by cdf:CD630_33950 or cdf:CD630_31100 or pdc:CDIF630_03359.
- Glycerone-phosphate + Glyceraldehyde3-phosphate <-> D-fructose-1,6-bisphosphate in the cytosol. Fructose-Bisphosphate Aldolase, Putative (EC 4.1.2.13), encoded by cdf:CD630_31350 or cdf:CD630_04030.
- H2O + D-fructose-1,6-bisphosphate <-> Phosphate + D-fructose-6-phosphate in the cytosol. Fructose-1,6-Bisphosphatase, Putative / D-Fructose-1,6-Bisphosphate 1-Phosphohydrolase, Putative / Fbpase, Putative (EC 3.1.3.11), encoded by cdf:CD630_11910.
- Formylmethanofuran + H2O <-> Methanofuran + Formate in the cytosol. rxn07849 (EC 1.2.99.5), encoded by dfl:DFE_1350 or dth:DICTH_1969 or pdc:CDIF630_00293.
- NADP + Formate -> NADPH + CO2 in the cytosol. Formate dehydrogenase (NADP+) (EC 1.17.1.10, 1.2.1.43), encoded by psel:GM415_12865.
- CO2 + 3 H+ + Reducedferredoxin <-> H2O + CO + Oxidizedferredoxin in the cytosol. carbon-monoxide,water:ferredoxin oxidoreductase (EC 1.2.7.4), encoded by cdf:CD630_07160 or cdf:CD630_01740 or dhy:DESAM_22496 or cdf:CD630_01750 or tfr:BR63_06570.
- CO + 5-Methyl-H4MPT + CoA -> H4MPT + Acetyl-CoA + H+ in the cytosol. Carbon Monoxide Dehydrogenase/Acetyl-Coa Synthase (Codh/Acs) (EC 1.2.7.4, 1.2.99.2, 2.1.1.-), encoded by cdf:CD630_07260 or cdf:CD630_07250.
- L-Serine + H4MPT <-> 5,10-Methylenetetrahydromethanopterin + H2O + Glycine in the cytosol. 5,10-methylenetetrahydromethanopterin:glycine hydroxymethyltransferase (EC 2.1.2.-, 2.1.2.1), encoded by fnc:HMPREF0946_01282 or cdf:CD630_28340 or cdf:CD630_27260.
- CoM-S-S-CoB + Dihydromethanophenazine <-> HTP + Methanophenazine + CoM in the cytosol. Coenzyme B:coenzyme M:methanophenazine oxidoreductase (EC 1.8.98.1), encoded by mhaz:BHR79_08975.
- (CH3)2NH + CoM <-> Methanamine + Methyl CoM in the cytosol. dimethylamine:5-hydroxybenzimidazolylcobamide Co-methyltransferase (EC 2.1.1.249), encoded by psor:RSJ16_09065.
- L-Glutamate + Methanamine <-> N-Methyl-L-glutamate + NH3 in the cytosol. Methylamine:L-glutamate N-methyltransferase (EC 2.1.1.21), encoded by pdc:CDIF630_00947.
- 7,8-didemethyl-8-hydroxy-5-deazariboflavin + lactyl-(2)-diphospho-(5')-guanosine -> 10-[(2S,3S,4R)-5-{[(1S)-1-carboxylatoethyl phosphonato]oxy}-2,3,4-trihydroxypentyl]-8-hydroxy- 2,4-dioxo-2H,3H,4H,10H-pyrimido[4,5-b]quinolin-3-ide + H+ + GMP in the cytosol. (2S)-Lactyl-2-Diphospho-5'-Guanosine:7,8-Didemethyl-8-Hydroxy-5-Deazariboflavin Lactylphosphotransferase (EC 2.7.8.28), encoded by mfv:Mfer_0319.
- 10-[(2S,3S,4R)-5-{[(1S)-1-carboxylatoethyl phosphonato]oxy}-2,3,4-trihydroxypentyl]-8-hydroxy- 2,4-dioxo-2H,3H,4H,10H-pyrimido[4,5-b]quinolin-3-ide + L-Glutamate + GTP -> Coenzyme F420-1 + Phosphate + GDP + H+ in the cytosol. L-glutamate:coenzyme F420-0 ligase (GDP-forming) (EC 6.3.2.31), encoded by mst:Msp_1402 or kbs:EPA93_18905 or rxy:Rxyl_0973.
- Coenzyme F420-1 + L-Glutamate + GTP -> Coenzyme F420 + Phosphate + GDP + H+ in the cytosol. L-glutamate:coenzyme F420-1 ligase (GDP-forming) (EC 6.3.2.34), encoded by mst:Msp_1402 or kbs:EPA93_18905 or rxy:Rxyl_0973.

Genes: ast:Asulf_00165, mfv:Mfer_1158, dfl:DFE_1350, dth:DICTH_1969, pdc:CDIF630_00293, psor:RSJ16_09065, cdf:CD630_07260, cdf:CD630_07250, cdf:CD630_33950, cdf:CD630_31100, pdc:CDIF630_03359, cdf:CD630_07160, cdf:CD630_01740, dhy:DESAM_22496, cdf:CD630_01750, tfr:BR63_06570, psel:GM415_12865, cdf:CD630_31350, cdf:CD630_04030, mst:Msp_1402, kbs:EPA93_18905, rxy:Rxyl_0973, cdf:CD630_11910, mhaz:BHR79_08975, pdc:CDIF630_00947, fnc:HMPREF0946_01282, cdf:CD630_28340, cdf:CD630_27260, mfv:Mfer_0319